KBase model GCF_001444425.1: Ubiquinone and other terpenoid-quinone biosynthesis
Organism: Pseudohongiella spirulinae
15 reactions and 13 genes.
The model file names no subsystems; reactions are grouped by the subsystem or pathway that their identifiers have in BiGG, VMH, KEGG or MetaCyc, so a group may be only a fragment of its pathway.

1. L-Tyrosine:2-oxoglutarate aminotransferase (rxn00527_c0), EC 2.6.1.1, 2.6.1.5, 2.6.1.57
   2-Oxoglutarate + L-Tyrosine <-> L-Glutamate + p-hydroxyphenylpyruvate  (cytosol)
   Genes: (PS2015_RS10395 and PS2015_RS00535 and PS2015_RS07095 and PS2015_RS11790) or PS2015_RS04960

2. 4-Hydroxyphenylpyruvate:oxygen oxidoreductase (hydroxylating,decarboxylating) (rxn01827_c0), EC 1.13.11.27
   O2 + p-hydroxyphenylpyruvate <-> CO2 + Homogentisate  (cytosol)
   Genes: PS2015_RS13910

3. chorismate pyruvate-lyase (4-hydroxybenzoate-forming) (rxn00966_c0), EC 4.1.3.40
   Chorismate -> Pyruvate + 4-Hydroxybenzoate  (cytosol)
   Genes: PS2015_RS10550

4. solanesyl-diphosphate:4-hydroxybenzoate nonaprenyltransferase (rxn05034_c0), EC 2.5.1.39
   4-Hydroxybenzoate + Solanesyl diphosphate <-> PPi + H+ + Nonaprenyl-4-hydroxybenzoate  (cytosol)
   Genes: PS2015_RS15210

5. all-trans-octaprenyl-diphosphate:4-hydroxybenzoate 3-octaprenyltransferase (rxn03893_c0), EC 2.5.1.-, 2.5.1.39
   4-Hydroxybenzoate + Farnesylfarnesylgeraniol -> PPi + H+ + 3-Octaprenyl-4-hydroxybenzoate  (cytosol)
   Genes: PS2015_RS15210

6. 3-octaprenyl-4-hydroxybenzoate carboxy-lyase (rxn03393_c0), EC 4.1.1.-
   H+ + 3-Octaprenyl-4-hydroxybenzoate -> CO2 + 2-Octaprenylphenol  (cytosol)
   Genes: PS2015_RS02125 or PS2015_RS02660

7. rxn03394 (rxn03394_c0), EC 1.14.13.-
   NADPH + O2 + H+ + 2-Octaprenylphenol -> H2O + NADP + 2-Octaprenyl-6-hydroxyphenol  (cytosol)
   Genes: PS2015_RS02485

8. S-adenosyl-L-methionine:3-(all-trans-octaprenyl)benzene-1,2-diol 2-O-methyltransferase (rxn03395_c0), EC 2.1.1.222
   S-Adenosyl-L-methionine + 2-Octaprenyl-6-hydroxyphenol <-> S-Adenosyl-homocysteine + H+ + 2-Octaprenyl-6-methoxyphenol  (cytosol)
   Genes: PS2015_RS08185

9. 3-demethylubiquinone-9 3-o-methyltransferase (rxn11946_c0), EC 2.1.1.64
   S-Adenosyl-L-methionine + 2-Octaprenyl-3-methyl-5-hydroxy-6-methoxy-1,4-benzoquinone <-> S-Adenosyl-homocysteine + H+ + Ubiquinone-8  (cytosol)
   Genes: PS2015_RS08185

10. rxn03397_c0, EC 2.1.1.201
   S-Adenosyl-L-methionine + 2-Octaprenyl-6-methoxy-1,4-benzoquinone -> S-Adenosyl-homocysteine + H+ + 2-Octaprenyl-3-methyl-6-methoxy-1,4-benzoquinone  (cytosol)

11. 2-Octaprenyl-3-methyl-6-methoxy-1,4-benzoquinone ,NADPH2:oxygen oxidoreductase (rxn04139_c0), EC 1.14.13.-
   NADPH + O2 + H+ + 2-Octaprenyl-3-methyl-6-methoxy-1,4-benzoquinone -> H2O + NADP + 2-Octaprenyl-3-methyl-5-hydroxy-6-methoxy-1,4-benzoquinone  (cytosol)
   Genes: PS2015_RS00625

12. (1R,6R)-6-hydroxy-2-succinylcyclohexa-2,4-diene-1-carboxylate hydrolyase (2-succinylbenzoate-forming) (rxn02832_c0), EC 4.2.1.113
   SHCHC -> H2O + Succinylbenzoate  (cytosol)

13. O-Succinylbenzoate:CoA ligase (AMP-forming) (rxn02831_c0), EC 6.2.1.26
   ATP + CoA + Succinylbenzoate -> PPi + AMP + H+ + Succinylbenzoyl-CoA  (cytosol)

14. O-Succinylbenzoyl-CoA 1,4-dihydroxy-2-naphthoate-lyase (rxn02898_c0), EC 4.1.3.36
   Succinylbenzoyl-CoA -> CoA + 1-4-Dihydroxy-2-naphthoate  (cytosol)

15. Chorismate hydroxymutase (rxn01258_c0), EC 5.4.4.2, 5.4.99.6
   Chorismate -> Isochorismate  (cytosol)

Genes: PS2015_RS08185, PS2015_RS15210, PS2015_RS10395, PS2015_RS00535, PS2015_RS07095, PS2015_RS11790, PS2015_RS04960, PS2015_RS10550, PS2015_RS00625, PS2015_RS13910, PS2015_RS02125, PS2015_RS02660, PS2015_RS02485